Lachnobacterium_bovis_NK4B19_[LacbovNK4B19_FD]-draft (thh32/MiMiC2): petroselinate biosynthesis
Organism: Lachnobacterium bovis NK4B19
19 reactions and 3 genes.

- NADP + R-3-hydroxypalmitoyl-acyl-carrierprotein- <=> H+ + NADPH + 3-oxohexadecanoyl-acp in the cytosol. (3R)-3-Hydroxypalmitoyl-[acyl-carrier-protein]:NADP+ oxidoreductase (EC 1.1.1.100), encoded by scaffold00025_18682_19395.
- NADP + D-3-Hydroxyhexanoyl-[acp] <=> H+ + NADPH + 3-Oxohexanoyl-[acp] in the cytosol. (3R)-3-Hydroxyhexanoyl-[acyl-carrier-protein]:NADP+ oxidoreductase (EC 1.1.1.100), encoded by scaffold00025_18682_19395.
- NADP + (R)-3-Hydroxybutanoyl-[acyl-carrier protein] <=> H+ + NADPH + Acetoacetyl-ACP in the cytosol. (3R)-3-Hydroxybutanoyl-[acyl-carrier protein]:NADP+ oxidoreductase (EC 1.1.1.100), encoded by scaffold00025_18682_19395.
- NADP + D-3-Hydroxydodecanoyl-[acp] <=> H+ + NADPH + 3-oxododecanoyl-acp in the cytosol. (3R)-3-Hydroxydodecanoyl-[acyl-carrier-protein]:NADP+ oxidoreductase (EC 1.1.1.100), encoded by scaffold00025_18682_19395.
- NADP + (R)-3-Hydroxyoctanoyl-[acyl-carrier protein] <=> H+ + NADPH + 3-oxooctanoyl-acp in the cytosol. (3R)-3-Hydroxyoctanoyl-[acyl-carrier-protein]:NADP+ oxidoreductase (EC 1.1.1.100), encoded by scaffold00025_18682_19395.
- NADP + HMA <=> H+ + NADPH + 3-oxotetradecanoyl-acp in the cytosol. (3R)-3-Hydroxytetradecanoyl-[acyl-carrier-protein]:NADP+ oxidoreductase (EC 1.1.1.100), encoded by scaffold00025_18682_19395.
- H+ + Octanoyl-ACP + Malonyl-acyl-carrierprotein- => CO2 + 3-oxodecanoyl-acp + ACP in the cytosol. Octanoyl-[acyl-carrier protein]:malonyl-[acyl-carrier-protein] C-acyltransferase (decarboxylating) (EC 2.3.1.179, 2.3.1.41), encoded by scaffold00025_19443_20684 or scaffold00025_14678_15601.
- H+ + NADPH + 3-oxodecanoyl-acp => NADP + (R)-3-Hydroxydecanoyl-[acyl-carrier protein] in the cytosol. (3R)-3-Hydroxydecanoyl-[acyl-carrier-protein]:NADP+ oxidoreductase (EC 1.1.1.100), encoded by scaffold00025_18682_19395.
- H+ + Malonyl-acyl-carrierprotein- + Myristoyl-ACP => CO2 + 3-oxohexadecanoyl-acp + ACP in the cytosol. Tetradecanoyl-[acyl-carrier protein]:malonyl-[acyl-carrier-protein] C-acyltransferase (decarboxylating) (EC 2.3.1.179, 2.3.1.41), encoded by scaffold00025_19443_20684 or scaffold00025_14678_15601.
- H+ + Malonyl-acyl-carrierprotein- + Dodecanoyl-ACP => CO2 + 3-oxotetradecanoyl-acp + ACP in the cytosol. dodecanoyl-[acyl-carrier-protein]:malonyl-[acyl-carrier-protein] C-acyltransferase (decarboxylating) (EC 2.3.1.179, 2.3.1.41), encoded by scaffold00025_19443_20684 or scaffold00025_14678_15601.
- H+ + Malonyl-acyl-carrierprotein- + Butyryl-ACP => CO2 + 3-Oxohexanoyl-[acp] + ACP in the cytosol. butyryl-[acyl-carrier protein]:malonyl-[acyl-carrier-protein] C-acyltransferase (decarboxylating) (EC 2.3.1.179, 2.3.1.41), encoded by scaffold00025_19443_20684 or scaffold00025_14678_15601.
- H+ + Malonyl-acyl-carrierprotein- + Acetyl-ACP => CO2 + Acetoacetyl-ACP + ACP in the cytosol. Acyl-[acyl-carrier-protein]:malonyl-[acyl-carrier-protein] C-acyltransferase (decarboxylating) (EC 2.3.1.179, 2.3.1.41), encoded by scaffold00025_19443_20684 or scaffold00025_14678_15601.
- H+ + Malonyl-acyl-carrierprotein- + Decanoyl-ACP => CO2 + 3-oxododecanoyl-acp + ACP in the cytosol. Decanoyl-[acyl-carrier protein]:malonyl-[acyl-carrier-protein] C-acyltransferase (decarboxylating) (EC 2.3.1.179, 2.3.1.41), encoded by scaffold00025_19443_20684 or scaffold00025_14678_15601.
- H+ + Malonyl-acyl-carrierprotein- + Hexanoyl-ACP => CO2 + 3-oxooctanoyl-acp + ACP in the cytosol. hexanoyl-[acyl-carrier protein]:malonyl-[acyl-carrier-protein] C-acyltransferase (decarboxylating) (EC 2.3.1.179, 2.3.1.41), encoded by scaffold00025_19443_20684 or scaffold00025_14678_15601.
- H+ + NADPH + 3-oxo-cis-dodec-5-enoyl-[acyl-carrier protein] <=> NADP + (R)-3-hydroxy-cis-dodec-5-enoyl-[acyl-carrier protein] in the cytosol. 3-oxoacyl-[acyl-carrier-protein] reductase (n-C12:1) (EC 1.1.1.100), encoded by scaffold00025_18682_19395.
- H+ + NADPH + 3-oxo-cis-myristol-7-eoyl-[acyl-carrier protein] <=> NADP + (R)-3-hydroxy-cis-myristol-7-eoyl-[acyl-carrier protein] in the cytosol. 3-oxoacyl-[acyl-carrier-protein] reductase (n-C14:1) (EC 1.1.1.100), encoded by scaffold00025_18682_19395.
- H+ + NADPH + 3-oxo-cis-palm-9-eoyl-[acyl-carrier protein] <=> NADP + (R)-3-hydroxy-cis-palm-9-eoyl-[acyl-carrier protein] in the cytosol. 3-oxoacyl-[acyl-carrier-protein] reductase (n-C16:1) (EC 1.1.1.100), encoded by scaffold00025_18682_19395.
- H+ + NADPH + 3-Oxooctadecanoyl-[acyl-carrier protein] <=> NADP + R-3-Hydroxyoctadecanoyl-acyl-carrierprotein- in the cytosol. 3-oxoacyl-[acyl-carrier-protein] reductase (n-C18:0) (EC 1.1.1.100), encoded by scaffold00025_18682_19395.
- H+ + NADPH + 3-oxo-cis-vacc-11-enoyl-[acyl-carrier protein] <=> NADP + (R)-3-hydroxy-cis-vacc-11-enoyl-[acyl-carrier protein] in the cytosol. 3-oxoacyl-[acyl-carrier-protein] reductase (n-C18:1) (EC 1.1.1.100), encoded by scaffold00025_18682_19395.

Genes: scaffold00025_18682_19395, scaffold00025_19443_20684, scaffold00025_14678_15601